A KEGG organism pathway
Organism: Salmonella enterica subsp. enterica serovar Typhi Ty21a (Prokaryotes > Bacteria > Enterobacteria > Salmonella)
Derived from the reference map by orthology, which does not show that the pathway is active here.

Reaction sequence 1 (genes listed for only part of it):
1. GTP => Formamidopyrimidine nucleoside triphosphate. GTP + H2O <=> Formamidopyrimidine nucleoside triphosphate (R00428, EC 3.5.4.16). Catalysed by GTP cyclohydrolase IA: folE (TY21A_03370).
2. Formamidopyrimidine nucleoside triphosphate => 2,5-Diaminopyrimidine nucleoside triphosphate. Formamidopyrimidine nucleoside triphosphate + H2O <=> 2,5-Diaminopyrimidine nucleoside triphosphate + Formate (R05046, EC 3.5.4.16). Catalysed by GTP cyclohydrolase IA: folE.
3. 2,5-Diaminopyrimidine nucleoside triphosphate <=> 2,5-Diamino-6-(5'-triphosphoryl-3',4'-trihydroxy-2'-oxopentyl)-amino-4-oxopyrimidine (R05048, EC 3.5.4.16). Catalysed by GTP cyclohydrolase IA: folE.
4. 2,5-Diamino-6-(5'-triphosphoryl-3',4'-trihydroxy-2'-oxopentyl)-amino-4-oxopyrimidine => 7,8-Dihydroneopterin 3'-triphosphate. 7,8-Dihydroneopterin 3'-triphosphate + H2O <=> 2,5-Diamino-6-(5'-triphosphoryl-3',4'-trihydroxy-2'-oxopentyl)-amino-4-oxopyrimidine (R04639, EC 3.5.4.16). Catalysed by GTP cyclohydrolase IA: folE.
5. 7,8-Dihydroneopterin 3'-triphosphate => Dihydroneopterin phosphate. 7,8-Dihydroneopterin 3'-triphosphate + H2O <=> Dihydroneopterin phosphate + Diphosphate (R04638, EC 3.6.1.67). Catalysed by dihydroneopterin triphosphate diphosphatase: ntpA (TY21A_04980).
6. Dihydroneopterin phosphate => 7,8-Dihydroneopterin. Reaction R04621. No gene is listed for this step.
7. 7,8-Dihydroneopterin => 6-(Hydroxymethyl)-7,8-dihydropterin. 7,8-Dihydroneopterin <=> Glycolaldehyde + 6-(Hydroxymethyl)-7,8-dihydropterin (R03504, EC 4.1.2.25). Catalysed by 7,8-dihydroneopterin aldolase/epimerase/oxygenase: folB (TY21A_15825).
8. 6-(Hydroxymethyl)-7,8-dihydropterin => 6-Hydroxymethyl-7,8-dihydropterin diphosphate. ATP + 6-(Hydroxymethyl)-7,8-dihydropterin <=> AMP + 6-Hydroxymethyl-7,8-dihydropterin diphosphate (R03503, EC 2.7.6.3). Catalysed by 2-amino-4-hydroxy-6-hydroxymethyldihydropteridine diphosphokinase: TY21A_00980.
9. From the product of step 7: 6-(Hydroxymethyl)-7,8-dihydropterin => Dihydropteroate. 6-(Hydroxymethyl)-7,8-dihydropterin + 4-Aminobenzoate <=> Dihydropteroate + H2O (R03066, EC 2.5.1.15). Catalysed by dihydropteroate synthase: folP (TY21A_16275).
10. From the product of step 8: 6-Hydroxymethyl-7,8-dihydropterin diphosphate => Dihydropteroate. 6-Hydroxymethyl-7,8-dihydropterin diphosphate + 4-Aminobenzoate <=> Diphosphate + Dihydropteroate (R03067, EC 2.5.1.15). Catalysed by dihydropteroate synthase: folP.
11. Dihydropteroate => Dihydrofolate. ATP + Dihydropteroate + L-Glutamate <=> ADP + Orthophosphate + Dihydrofolate (R02237, EC 6.3.2.12, 6.3.2.17). Catalysed by dihydrofolate synthase / folylpolyglutamate synthase: TY21A_02540.
12. Dihydrofolate <=> Tetrahydrofolate. Tetrahydrofolate + NAD+ <=> Dihydrofolate + NADH + H+ (R00936, EC 1.5.1.3). Catalysed by dihydrofolate reductase: folA (TY21A_00460). Alternatively: Tetrahydrofolate + NADP+ <=> Dihydrofolate + NADPH + H+ (R00939, EC 1.5.1.3). Catalysed by dihydrofolate reductase: folA.

Reaction sequence 2:
1. GTP => Formamidopyrimidine nucleoside triphosphate. Reaction R00428 (folE), as in step 1 of reaction sequence 1.
2. Formamidopyrimidine nucleoside triphosphate => 2,5-Diaminopyrimidine nucleoside triphosphate. Reaction R05046 (folE), as in step 2 of reaction sequence 1.
3. 2,5-Diaminopyrimidine nucleoside triphosphate => 2,5-Diamino-6-(5'-triphosphoryl-3',4'-trihydroxy-2'-oxopentyl)-amino-4-oxopyrimidine. Reaction R05048 (folE), as in step 3 of reaction sequence 1.
4. 2,5-Diamino-6-(5'-triphosphoryl-3',4'-trihydroxy-2'-oxopentyl)-amino-4-oxopyrimidine => 7,8-Dihydroneopterin 3'-triphosphate. Reaction R04639 (folE), as in step 4 of reaction sequence 1.
5. 7,8-Dihydroneopterin 3'-triphosphate => 6-Carboxy-5,6,7,8-tetrahydropterin. 7,8-Dihydroneopterin 3'-triphosphate + H2O <=> 6-Carboxy-5,6,7,8-tetrahydropterin + Acetaldehyde + Triphosphate (R09959, EC 4.1.2.50). Catalysed by 6-pyruvoyltetrahydropterin/6-carboxytetrahydropterin synthase: TY21A_14410.
6. 6-Carboxy-5,6,7,8-tetrahydropterin => 7-Carboxy-7-carbaguanine. 6-Carboxy-5,6,7,8-tetrahydropterin <=> 7-Carboxy-7-carbaguanine + Ammonia (R10002, EC 4.3.99.3). Catalysed by 7-carboxy-7-deazaguanine synthase: TY21A_14420.
7. 7-Carboxy-7-carbaguanine => 7-Cyano-7-carbaguanine. 2 ATP + Ammonia + 7-Carboxy-7-carbaguanine <=> 2 AMP + 2 Diphosphate + 7-Cyano-7-carbaguanine (R09978, EC 6.3.4.20). Catalysed by 7-cyano-7-deazaguanine synthase: TY21A_12205.
8. 7-Cyano-7-carbaguanine => 7-Aminomethyl-7-carbaguanine. 7-Aminomethyl-7-carbaguanine + 2 NADP+ <=> 7-Cyano-7-carbaguanine + 2 NADPH + 2 H+ (R07605, EC 1.7.1.13). Catalysed by 7-cyano-7-deazaguanine reductase: queF (TY21A_14550).

Reaction sequence 3:
1. GTP => (8S)-3',8-Cyclo-7,8-dihydroguanosine 5'-triphosphate. GTP + S-Adenosyl-L-methionine + Reduced acceptor <=> (8S)-3',8-Cyclo-7,8-dihydroguanosine 5'-triphosphate + 5'-Deoxyadenosine + L-Methionine + Acceptor (R09394, EC 4.1.99.22). Catalysed by GTP 3',8-cyclase: moaA (TY21A_10600).
2. (8S)-3',8-Cyclo-7,8-dihydroguanosine 5'-triphosphate => Precursor Z. (8S)-3',8-Cyclo-7,8-dihydroguanosine 5'-triphosphate + H2O <=> Precursor Z + Diphosphate (R11372, EC 4.6.1.17). Catalysed by cyclic pyranopterin monophosphate synthase: moaC (TY21A_10590).
3. Precursor Z => Molybdopterin. Precursor Z + 2 Thiocarboxy-[sulfur-carrier protein] <=> Molybdopterin + 2 Sulfur-carrier protein (R09395, EC 2.8.1.12). Catalysed by molybdopterin synthase catalytic subunit: moaE (TY21A_10580).
4. Molybdopterin => Adenylated molybdopterin. ATP + Molybdopterin <=> Diphosphate + Adenylated molybdopterin (R09726, EC 2.7.7.75). Catalysed by molybdopterin adenylyltransferase: TY21A_10595; molybdopterin adenylyltransferase: mogA (TY21A_00035).
5. Adenylated molybdopterin => Molybdoenzyme molybdenum cofactor. Adenylated molybdopterin + Molybdate <=> Molybdoenzyme molybdenum cofactor + AMP + H2O (R09735, EC 2.10.1.1). Catalysed by molybdopterin molybdotransferase: TY21A_10370.

Further reactions:
- GTP => 2,5-Diamino-6-(5-phospho-D-ribosylamino)pyrimidin-4(3H)-one. GTP + 4 H2O <=> Formate + 2,5-Diamino-6-(5-phospho-D-ribosylamino)pyrimidin-4(3H)-one + 2 Orthophosphate (R00425, EC 3.5.4.25). Catalysed by GTP cyclohydrolase II: ribA (TY21A_08235).
- 7,8-Dihydroneopterin 3'-triphosphate => 6-Pyruvoyltetrahydropterin. 7,8-Dihydroneopterin 3'-triphosphate <=> 6-Pyruvoyltetrahydropterin + Triphosphate (R04286, EC 4.2.3.12). Catalysed by 6-pyruvoyltetrahydropterin/6-carboxytetrahydropterin synthase: TY21A_14410.
- 7,8-Dihydroneopterin => 7,8-Dihydroxanthopterin. 7,8-Dihydroneopterin + Oxygen <=> 7,8-Dihydroxanthopterin + Formate + Glycolaldehyde (R11037, EC 1.13.11.81). Catalysed by 7,8-dihydroneopterin aldolase/epimerase/oxygenase: folB.
- 7,8-Dihydroneopterin <=> 7,8-Dihydromonapterin (R11073, EC 5.1.99.8). Catalysed by 7,8-dihydroneopterin aldolase/epimerase/oxygenase: folB.
- 4-(beta-D-Ribofuranosyl)aniline 5'-phosphate + 6-Hydroxymethyl-7,8-dihydropterin diphosphate => N-[(7,8-Dihydropterin-6-yl)methyl]-4-(beta-D-ribofuranosyl)aniline 5'-phosphate. 6-Hydroxymethyl-7,8-dihydropterin diphosphate + 4-(beta-D-Ribofuranosyl)aniline 5'-phosphate <=> N-[(7,8-Dihydropterin-6-yl)methyl]-4-(beta-D-ribofuranosyl)aniline 5'-phosphate + Diphosphate (R10339, EC 2.5.1.105). Catalysed by 7,8-dihydropterin-6-yl-methyl-4-(beta-D-ribofuranosyl)aminobenzene 5'-phosphate synthase: TY21A_14415.
- Dihydrofolate <=> Folate. Dihydrofolate + NAD+ <=> Folate + NADH + H+ (R02235, EC 1.5.1.3). Catalysed by dihydrofolate reductase: folA.
- Folate => Tetrahydrofolate. Tetrahydrofolate + 2 NAD+ <=> Folate + 2 NADH + 2 H+ (R00937, EC 1.5.1.3). Catalysed by dihydrofolate reductase: folA.
- Tetrahydrofolate <=> THF-L-glutamate. ATP + Tetrahydrofolate + L-Glutamate <=> ADP + Orthophosphate + THF-L-glutamate (R00942, EC 6.3.2.17). Catalysed by dihydrofolate synthase / folylpolyglutamate synthase: TY21A_02540.
- Folate => Tetrahydrofolate. Tetrahydrofolate + 2 NADP+ <=> Folate + 2 NADPH + 2 H+ (R00940, EC 1.5.1.3). Catalysed by dihydrofolate reductase: folA.
- Dihydrofolate <=> Folate. Dihydrofolate + NADP+ <=> Folate + NADPH + H+ (R02236, EC 1.5.1.3). Catalysed by dihydrofolate reductase: folA.
- 7,8-Dihydrobiopterin => Tetrahydrobiopterin. Tetrahydrobiopterin + NADP+ <=> 7,8-Dihydrobiopterin + NADPH + H+ (R11765, EC 1.5.1.3). Catalysed by dihydrofolate reductase: folA.
- Molybdoenzyme molybdenum cofactor => Guanylyl molybdenum cofactor. Molybdoenzyme molybdenum cofactor + GTP <=> Guanylyl molybdenum cofactor + Diphosphate (R11581, EC 2.7.7.77). Catalysed by molybdenum cofactor guanylyltransferase: mobA (TY21A_18345).
- Chorismate => 4-Amino-4-deoxychorismate. Chorismate + L-Glutamine <=> 4-Amino-4-deoxychorismate + L-Glutamate (R01716, EC 2.6.1.85). Catalysed by para-aminobenzoate synthetase component II: TY21A_20530; para-aminobenzoate synthetase component I: TY21A_05370.
- 4-Amino-4-deoxychorismate => 4-Aminobenzoate. 4-Amino-4-deoxychorismate <=> 4-Aminobenzoate + Pyruvate (R05553, EC 4.1.3.38). Catalysed by 4-amino-4-deoxychorismate lyase: TY21A_08755.
- THF-polyglutamate <=> THF-polyglutamate. ATP + THF-polyglutamate(n) + L-Glutamate <=> ADP + Orthophosphate + THF-polyglutamate(n+1) (R04241, EC 6.3.2.17). Catalysed by dihydrofolate synthase / folylpolyglutamate synthase: TY21A_02540.

Compounds on the reference map, across all species:
GTP; Tetrahydrofolate; 5-Phospho-alpha-D-ribose 1-diphosphate; 4-Hydroxybenzoate; Chorismate; Glycolaldehyde; Dihydrobiopterin; Tetrahydrobiopterin; Dihydrofolate; Folate; 4-Aminobenzoate; Sepiapterin; Dihydropteroate; 5,6,7,8-Tetrahydromethanopterin; 6-(Hydroxymethyl)-7,8-dihydropterin; 2,5-Diamino-6-(5-phospho-D-ribosylamino)pyrimidin-4(3H)-one; Pyrimidodiazepine; 7,8-Dihydrobiopterin; THF-polyglutamate; 6-Pyruvoyltetrahydropterin; 6-Lactoyl-5,6,7,8-tetrahydropterin; 6-Hydroxymethyl-7,8-dihydropterin diphosphate; 7,8-Dihydroneopterin; 7,8-Dihydroneopterin 3'-triphosphate; Formamidopyrimidine nucleoside triphosphate; 2,5-Diaminopyrimidine nucleoside triphosphate; Molybdopterin; Dihydroneopterin phosphate; Neopterin; 7,8-Dihydromethanopterin; 2,5-Diamino-6-(5'-triphosphoryl-3',4'-trihydroxy-2'-oxopentyl)-amino-4-oxopyrimidine; Biopterin; THF-L-glutamate; 4-Amino-4-deoxychorismate; 4a-Hydroxytetrahydrobiopterin; 7-Cyano-7-carbaguanine; 7-Aminomethyl-7-carbaguanine; Molybdoenzyme molybdenum cofactor; Precursor Z; Tetrahydrosarcinapterin; Adenylated molybdopterin; Guanylyl molybdenum cofactor; 6-Carboxy-5,6,7,8-tetrahydropterin; 7-Carboxy-7-carbaguanine; L-threo-Tetrahydrobiopterin; 4-(beta-D-Ribofuranosyl)aniline 5'-phosphate; N-[(7,8-Dihydropterin-6-yl)methyl]-4-(beta-D-ribofuranosyl)aniline 5'-phosphate; 7,8-Dihydroneopterin 2'-phosphate; 7,8-Dihydroneopterin 2',3'-cyclic phosphate; 5,6,7,8-Tetrahydromonapterin; 7,8-Dihydromonapterin; 7,8-Dihydroxanthopterin; 7,8-Dihydromonapterin 3'-triphosphate; 4-(beta-D-Ribofuranosyl)phenol 5'-phosphate; (8S)-3',8-Cyclo-7,8-dihydroguanosine 5'-triphosphate; Cytidylyl molybdenum cofactor; Thio-molybdenum cofactor; 6-(1'-Hydroxy-2'-oxopropyl)-tetrahydropterin

This pathway is Folate biosynthesis - Salmonella enterica subsp. enterica serovar Typhi Ty21a.
KEGG pathway sent00790
Class: Metabolism > Metabolism of cofactors and vitamins

Modules complete in this genome:
- Tetrahydrofolate biosynthesis, GTP => THF (M00126)
- Molybdenum cofactor biosynthesis, GTP => molybdenum cofactor (M00880)
- PreQ1 biosynthesis, GTP => 7-Aminomethyl-7-deazaguanine (M00988)

Related pathways:
- Purine metabolism; Benzoate degradation; Phenylalanine, tyrosine and tryptophan biosynthesis; One carbon pool by folate; Methane metabolism
